Phenylalanine metabolism in Streptococcus pyogenes serotype M3 (strain ATCC BAA-595 / MGAS315)
Subsystem of Path2Models BMID000000141149, a genome-scale metabolic model of Streptococcus pyogenes serotype M3 (strain ATCC BAA-595 / MGAS315). It holds 10 reactions and 6 genes.
The model assigns no subsystems; reactions are grouped by the KEGG pathway of their KEGG reaction, so a group may be only a fragment of its pathway. Arrows are two-way because the pipeline did not curate directions.

reaction | equation | compartment | EC | gene rule | PMID
acetaldehyde:NAD+ oxidoreductase (CoA-acetylating) | H(+) + NADH(2-) + acetyl-CoA(4-) <-> CoA + acetaldehyde + NAD(+) | intracellular | 1.2.1.10 | SpyM3_0036 or MetaCyc_GJDL_70_MONOMER | -
(S)-3-hydroxyacyl-CoA:NAD+ oxidoreductase | H(+) + NADH(2-) + 3-oxoadipyl-CoA(5-) <-> 3-hydroxyadipyl-CoA + NAD(+) | intracellular | 1.1.1.157, 1.1.1.35 | - | -
Phenylethylalcohol:NAD+ oxidoreductase | H(+) + NADH(2-) + phenylacetaldehyde <-> 2-phenylethanol + NAD(+) | intracellular | 1.1.1.1, 1.1.1.90 | MetaCyc_GJDL_70_MONOMER or MetaCyc_GJDL_71_MONOMER | -
2-phenylacetamide amidohydrolase | H(+) + H2O + 2-phenylacetamide <-> H(+) + NH4(+) + phenylacetate | intracellular | 3.5.1.4 | SpyM3_0618 | -
Phenylacetate:CoA ligase | diphosphate(3-) + AMP + phenylacetyl-CoA(4-) <-> CoA + ATP + phenylacetate | intracellular | 6.2.1.-, 6.2.1.30 | - | -
2-oxepin-2(3H)-ylideneacetyl-CoA hydrolyase | H2O + oxepin-CoA <-> 3-oxo-5,6-dehydrosuberyl-CoA semialdehyde | intracellular | 3.7.1.16 | - | -
3-oxo-5,6-dehydrosuberyl-CoA semialdehyde:NADP+ oxidoreductase | H2O + 3-oxo-5,6-dehydrosuberyl-CoA semialdehyde + NADP(+) <-> 2 H(+) + 3-oxo-5,6-dehydrosuberyl-CoA + NADPH | intracellular | 1.17.1.7 | - | -
2-(1,2-epoxy-1,2-dihydrophenyl)acetyl-CoA isomerase | oxepin-CoA <-> 2-(1,2-epoxy-1,2-dihydrophenyl)acetyl-CoA | intracellular | 5.3.3.18 | MetaCyc_GJDL_1604_MONOMER | -
phenylacetyl-CoA:oxygen oxidoreductase (1,2-epoxidizing) | H2O + 2-(1,2-epoxy-1,2-dihydrophenyl)acetyl-CoA + NADP(+) <-> H(+) + dioxygen + phenylacetyl-CoA(4-) + NADPH | intracellular | 1.14.13.149 | - | -
L-Phenylalanine:2-oxoglutarate aminotransferase | 2-oxoglutarate + L-phenylalanine <-> keto-phenylpyruvate + L-glutamate | intracellular | 2.6.1.1, 2.6.1.24, 2.6.1.42, 2.6.1.5, 2.6.1.57, 2.6.1.58, 2.6.1.60, 2.6.1.7, 2.6.1.9 | MetaCyc_GJDL_516_MONOMER | -

Genes: SpyM3_0036, MetaCyc_GJDL_70_MONOMER, SpyM3_0618, MetaCyc_GJDL_1604_MONOMER, MetaCyc_GJDL_71_MONOMER, MetaCyc_GJDL_516_MONOMER